Biosynthesis of unsaturated fatty acids in Ilyobacter polytropus (strain DSM 2926 / CuHBu1)
Subsystem of Path2Models BMID000000140881, a genome-scale metabolic model of Ilyobacter polytropus (strain DSM 2926 / CuHBu1). It holds 6 reactions and 7 genes.
The model assigns no subsystems; reactions are grouped by the KEGG pathway of their KEGG reaction, so a group may be only a fragment of its pathway. Arrows are two-way because the pipeline did not curate directions.

reaction | equation | compartment | EC | gene rule | PMID
MNXR148_i: R07764 | H2O + (2E)-Octadecenoyl-[acp] <=> 3-Hydroxyoctadecanoyl-[acp] | intracellular | 4.2.1.134 | Ilyop_1114 | -
MNXR192_i: R07763 | H(+) + 3-Oxostearoyl-[acp] + NADPH <=> 3-Hydroxyoctadecanoyl-[acp] + NADP(+) | intracellular | 1.1.1.100 | Ilyop_0274 or Ilyop_1509 or Ilyop_2112 | -
MNXR60504_i: R07759 | H(+) + 3-oxooctadecanoyl-CoA(4-) + NADPH <=> 3-hydroxyoctadecanoyl-CoA(4-) + NADP(+) | intracellular | 1.1.1.-, 1.1.1.211, 1.1.1.330 | Ilyop_0274 or Ilyop_1509 or Ilyop_2112 | -
MNXR36453_i: R07762 | CO(2) + 3-Oxostearoyl-[acp] + holo-[acyl-carrier protein] <=> carboxyacetyl-[acyl-carrier protein] + palmitoyl-[acyl-carrier protein] | intracellular | 2.3.1.179, 2.3.1.199, 2.3.1.41 | Ilyop_1507 | -
MNXR1839_i: R07765 | H(+) + NADH(2-) + (2E)-Octadecenoyl-[acp] <=> Octadecanoyl-[acyl-carrier protein] + NAD(+) | intracellular | 1.3.1.93 | Ilyop_2253 | -
MNXR1988_i: Palmitoyl-CoA hydrolase | H2O + palmitoyl-CoA <=> H(+) + palmitate + CoA | intracellular | 3.1.2.2, 3.1.2.22 | Ilyop_0463 | -